One subsystem of 28035.9 (emmamglass/PATHGENN), a genome-scale metabolic model of Staphylococcus lugdunensis: 8 reactions and 3 genes.
The model file names no subsystems; reactions are grouped by the subsystem or pathway that their identifiers have in BiGG, VMH, KEGG or MetaCyc, so a group may be only a fragment of its pathway.
Gene identifiers with a prefix, such as slg:SLGD_01667, appear to be sequence matches in KEGG and can belong to other species.

- Acetyl-CoA + Butyryl-CoA <=> 3-Oxohexanoyl-CoA + CoA in the cytosol. Acetyl-Coa C-Acyltransferase, Putative / 3-Ketoacyl-Coa Thiolase, Putative (EC 2.3.1.16, 2.3.1.9), encoded by slg:SLGD_01667 or slg:SLGD_00447.
- (S)-Hydroxyoctanoyl-CoA <=> (2E)-Octenoyl-CoA + H2O in the cytosol. Enoyl-Coa Hydratase (C8:0) (EC 4.2.1.17, 4.2.1.74), encoded by dex:HWD60_13890.
- (S)-Hydroxyhexanoyl-CoA <=> (2E)-Hexenoyl-CoA + H2O in the cytosol. Enoyl-Coa Hydratase (C6:0) (EC 4.2.1.-, 4.2.1.17, 4.2.1.74), encoded by dex:HWD60_13890.
- (S)-3-Hydroxytetradecanoyl-CoA <=> (2E)-Tetradecenoyl-CoA + H2O in the cytosol. Enoyl-Coa Hydratase (C14:0) (EC 4.2.1.17, 4.2.1.74), encoded by dex:HWD60_13890.
- (S)-3-Hydroxydodecanoyl-CoA <=> (2E)-Dodecenoyl-CoA + H2O in the cytosol. Enoyl-Coa Hydratase (C12:0) (EC 4.2.1.17, 4.2.1.74), encoded by dex:HWD60_13890.
- (S)-Hydroxydecanoyl-CoA <=> (2E)-Decenoyl-CoA + H2O in the cytosol. Enoyl-Coa Hydratase (C10:0) (EC 4.2.1.17, 4.2.1.74), encoded by dex:HWD60_13890.
- (S)-3-Hydroxyacyl-CoA <=> trans-2-Enoyl-CoA + H2O in the cytosol. (3S)-3-Hydroxyacyl-CoA hydro-lyase (EC 4.2.1.-, 4.2.1.134, 4.2.1.17), encoded by dex:HWD60_13890.
- (S)-3-Hydroxyhexadecanoyl-CoA <=> (2E)-Hexadecenoyl-CoA + H2O in the cytosol. Enoyl-Coa Hydratase (C16:0) (EC 4.2.1.17, 4.2.1.74), encoded by dex:HWD60_13890.

Genes: slg:SLGD_01667, slg:SLGD_00447, dex:HWD60_13890

Subsystem: Fatty acid elongation